SRR9274992.asm1 (Gibbons-Lab/2021_microbiome_course_data): Purine metabolism (De novo)
Organism: an organism or community that the file does not name
3 reactions and 4 genes.
The model file names no subsystems; reactions are grouped by the subsystem or pathway that their identifiers have in BiGG, VMH, KEGG or MetaCyc, so a group may be only a fragment of its pathway.

1. Phosphoribosylamine---glycine ligase (PPRGL), EC 6.3.4.13
   ATP + Glycine + 5-Phospho-beta-D-ribosylamine <=> ADP + N1-(5-Phospho-D-ribosyl)glycinamide + H+ + Phosphate  (cytosol)
   Genes: k141_49_144

2. Phosphoribosylformylglycinamidine cyclo-ligase (PRFGCL), EC 6.3.3.1
   ATP + 2-(Formamido)-N1-(5-phospho-D-ribosyl)acetamidine => ADP + 5-amino-1-(5-phospho-D-ribosyl)imidazole + Phosphate + H+  (cytosol)
   Genes: k141_49_143

3. Phosphoribosylaminoimidazole carboxylase  ATP dependent (AIRC1)
   5-amino-1-(5-phospho-D-ribosyl)imidazole + ATP + CO2 + H2O => 5-amino-1-(5-phospho-D-ribosyl)imidazole-4-carboxylate + ADP + 2 H+ + Phosphate  (cytosol)
   Genes: k141_49_150 and k141_49_151